Genome-scale model of Yarrowia lipolytica W29 (yhong075-sketch/iyali26_gem): Transport, ER membrane
Organism: Yarrowia lipolytica
55 reactions.

1. laurate transport, cytoplasm-ER membrane
   laurate [cytoplasm] <=> laurate [endosomal membrane]

2. myristate transport, cytoplasm-ER membrane
   myristate [cytoplasm] <=> myristate [endosomal membrane]

3. palmitate transport, cytoplasm-ER membrane
   palmitate [cytoplasm] <=> palmitate [endosomal membrane]

4. palmitoleate transport, cytoplasm-ER membrane
   palmitoleate [cytoplasm] <=> palmitoleate [endosomal membrane]

5. stearate transport, cytoplasm-ER membrane
   stearate [cytoplasm] <=> stearate [endosomal membrane]

6. oleate transport, cytoplasm-ER membrane
   oleate [cytoplasm] <=> oleate [endosomal membrane]

7. malonyl-CoA transport, cytoplasm-ER membrane
   malonyl-CoA [cytoplasm] <=> malonyl-CoA [endosomal membrane]

8. lauroyl-CoA transport, cytoplasm-ER membrane
   lauroyl-CoA [cytoplasm] <=> lauroyl-CoA [endosomal membrane]

9. myristoyl-CoA transport, cytoplasm-ER membrane
   myristoyl-CoA [cytoplasm] <=> myristoyl-CoA [endosomal membrane]

10. palmitoyl-CoA transport, cytoplasm-ER membrane
   palmitoyl-CoA [cytoplasm] <=> palmitoyl-CoA [endosomal membrane]

11. palmitoleoyl-CoA transport, cytoplasm-ER membrane
   palmitoleoyl-CoA [cytoplasm] <=> palmitoleoyl-CoA [endosomal membrane]

12. stearoyl-CoA transport, cytoplasm-ER membrane, EC 3.6.3.47
   stearoyl-CoA [cytoplasm] <=> stearoyl-CoA [endosomal membrane]

13. oleoyl-CoA transport, cytoplasm-ER membrane
   oleoyl-CoA [cytoplasm] <=> oleoyl-CoA [endosomal membrane]

14. icosanoyl-CoA transport, cytoplasm-ER membrane
   icosanoyl-CoA [cytoplasm] <=> icosanoyl-CoA [endosomal membrane]

15. docosanoyl-CoA transport, cytoplasm-ER membrane
   docosanoyl-CoA [cytoplasm] <=> docosanoyl-CoA [endosomal membrane]

16. tetracosanoyl-CoA transport, cytoplasm-ER membrane
   tetracosanoyl-CoA [cytoplasm] <=> tetracosanoyl-CoA [endosomal membrane]

17. hexacosanoyl-CoA transport, cytoplasm-ER membrane
   hexacosanoyl-CoA [cytoplasm] <=> hexacosanoyl-CoA [endosomal membrane]

18. H+ transport, cytoplasm-ER membrane
   H+_p+1 [cytoplasm] <=> H+_p+1 [endosomal membrane]

19. H2O transport, cytoplasm-ER membrane
   H2O [cytoplasm] <=> H2O [endosomal membrane]

20. CO2 transport, cytoplasm-ER membrane
   CO2 [cytoplasm] <=> CO2 [endosomal membrane]

21. coenzyme A transport, cytoplasm-ER membrane
   CoA [cytoplasm] <=> CoA [endosomal membrane]

22. NADPH transport, cytoplasm-ER membrane
   NADPH [cytoplasm] <=> NADPH [endosomal membrane]

23. NADP(+) transport, cytoplasm-ER membrane
   NADP(+)_C21H28N7O17P3 [cytoplasm] <=> NADP(+)_C21H28N7O17P3 [endosomal membrane]

24. O2 transport, cytoplasm-ER membrane
   oxygen [cytoplasm] <=> oxygen [endosomal membrane]

25. NADH transport, cytoplasm-ER membrane
   NADH [cytoplasm] <=> NADH [endosomal membrane]

26. NAD transport, cytoplasm-ER membrane
   NAD [cytoplasm] <=> NAD [endosomal membrane]

27. glycerol 3-phosphate transport, cytoplasm-ER membrane
   glycerol 3-phosphate [cytoplasm] <=> glycerol 3-phosphate [endosomal membrane]

28. dihydroxyacetone phosphate transport, cytoplasm-ER membrane
   dihydroxyacetone phosphate [cytoplasm] <=> dihydroxyacetone phosphate [endosomal membrane]

29. diphosphate transport, cytoplasm-ER membrane
   diphosphate [cytoplasm] <=> diphosphate [endosomal membrane]

30. phosphate transport, cytoplasm-ER membrane
   phosphate [cytoplasm] <=> phosphate [endosomal membrane]

31. CTP transport, cytoplasm-ER membrane
   CTP [cytoplasm] <=> CTP [endosomal membrane]

32. CDP transport, cytoplasm-ER membrane
   CDP [cytoplasm] <=> CDP [endosomal membrane]

33. CMP transport, cytoplasm-ER membrane
   CMP [cytoplasm] <=> CMP [endosomal membrane]

34. CDP-ethanolamine transport, cytoplasm-ER membrane
   CDP-ethanolamine [cytoplasm] <=> CDP-ethanolamine [endosomal membrane]

35. CDP-choline transport, cytoplasm-ER membrane
   CDP-choline [cytoplasm] <=> CDP-choline [endosomal membrane]

36. ATP transport, cytoplasm-ER membrane
   ATP [cytoplasm] <=> ATP [endosomal membrane]

37. AMP transport, cytoplasm-ER membrane
   AMP [cytoplasm] <=> AMP [endosomal membrane]

38. L-serine transport, cytoplasm-ER membrane
   L-serine [cytoplasm] <=> L-serine [endosomal membrane]

39. myo-inositol transport, cytoplasm-ER membrane
   myo-inositol [cytoplasm] <=> myo-inositol [endosomal membrane]

40. S-adenosyl-L-methionine transport, cytoplasm-ER membrane
   S-adenosyl-L-methionine [cytoplasm] <=> S-adenosyl-L-methionine [endosomal membrane]

41. S-adenosyl-L-homocysteine transport, cytoplasm-ER membrane
   S-adenosyl-L-homocysteine [cytoplasm] <=> S-adenosyl-L-homocysteine [endosomal membrane]

42. episterol transport, cytoplasm-ER membrane
   episterol [cytoplasm] <=> episterol [endosomal membrane]

43. fecosterol transport, cytoplasm-ER membrane
   fecosterol [cytoplasm] <=> fecosterol [endosomal membrane]

44. lanosterol transport, cytoplasm-ER membrane
   lanosterol [cytoplasm] <=> lanosterol [endosomal membrane]

45. ergosterol transport, cytoplasm-ER membrane
   ergosterol [cytoplasm] <=> ergosterol [endosomal membrane]

46. zymosterol transport, cytoplasm-ER membrane
   zymosterol [cytoplasm] <=> zymosterol [endosomal membrane]

47. sn-glycero-3-phosphocholine transport, ER membrane-cytoplasm
   sn-glycero-3-phosphocholine [endosomal membrane] <=> sn-glycero-3-phosphocholine [cytoplasm]

48. phosphatidyl-L-serine transport, ER membrane-cytoplasm
   phosphatidyl-L-serine [endosomal membrane] <=> phosphatidyl-L-serine [cytoplasm]

49. phosphatidylcholine transport, ER membrane-cytoplasm
   phosphatidylcholine [endosomal membrane] <=> phosphatidylcholine [cytoplasm]

50. phosphatidylethanolamine transport, ER membrane-cytoplasm
   phosphatidylethanolamine [endosomal membrane] <=> phosphatidylethanolamine [cytoplasm]

51. triglyceride transport, ER membrane-cytoplasm
   triglyceride [endosomal membrane] <=> triglyceride [cytoplasm]

52. diglyceride transport, cytoplasm-ER membrane
   diglyceride [cytoplasm] <=> diglyceride [endosomal membrane]

53. 1-phosphatidyl-1D-myo-inositol transport, cytoplasm-ER membrane
   1-phosphatidyl-1D-myo-inositol [cytoplasm] <=> 1-phosphatidyl-1D-myo-inositol [endosomal membrane]

54. linoleoyl-CoA transport, cytoplasm-ER membrane
   linoleoyl-CoA [cytoplasm] <=> linoleoyl-CoA [endosomal membrane]

55. Glyceron phosphate transport
   acylglycerone phosphate [endosomal membrane] <=> Glyceron phosphate [cytoplasm]